Butanoate metabolism in [Clostridium] sp. CAG:568 (metagenomic species pangenome msp_1111)
Subsystem of Gut microbiome atlas model msp_1111, a genome-scale metabolic model of [Clostridium] sp. CAG:568 (metagenomic species pangenome msp_1111). It holds 5 reactions.
The model file names no subsystems; reactions are grouped by the subsystem or pathway that their identifiers have in BiGG, VMH, KEGG or MetaCyc, so a group may be only a fragment of its pathway.

1. butyraldehyde:NAD+ oxidoreductase (CoA-acetylating), EC 1.2.1.10, 1.2.1.57
   NAD + CoA + Butanal -> NADH + H+ + Butyryl-CoA  (cytosol)

2. (S,S)-Butane-2,3-diol:NAD+ oxidoreductase, EC 1.1.1.76
   NADH + H+ + ACTN -> NAD + (S,S)-2,3-Butanediol  (cytosol)

3. rxn02768, EC 4.2.1.-
   H2O + Glutaconyl-1-CoA <-> 2-Hydroxyglutaryl-CoA  (cytosol)

4. (E)-Glutaconate CoA-transferase, EC 2.8.3.12
   Acetyl-CoA + 2-Hydroxyglutarate <-> Acetate + 2-Hydroxyglutaryl-CoA  (cytosol)

5. 3-Butyn-1-al:NAD+ oxidoreductase, EC 1.2.1.3
   H2O + NAD + 3-Butyn-1-al -> NADH + 2 H+ + 3-Butynoate  (cytosol)